Lightreactions in an organism or community that the file does not name (part 2 of 21)
Subsystem of Model Exported from COBRA Toolbox (emilpaulitz/PCM), a genome-scale metabolic model of an organism or community that the file does not name. It holds 796 reactions and 101 genes.

64. ATPase (reversible) (ATPase_h_REV_EXP_127), EC 3.6.3.14
   H2O, water [chloroplast] + Adenosine 5-triphosphate [chloroplast] + 3 H+, proton [chloroplast] + 0.0328775 prot_G01550 [chloroplast] + 0.0162728 prot_G01583 [chloroplast] + 0.00481268 prot_G01593 [chloroplast] + 0.0303305 prot_G01629 [chloroplast] + 0.0149979 prot_P56759 [chloroplast] + 0.00568091 prot_P56760 [chloroplast] → Adenosine 5-diphosphate [chloroplast] + Orthophosphate [chloroplast] + 4 H+, proton [thylakoidLumen]
   Genes: ATws_4_CG10190 and ATws_4_CG10200 and ATws_4_CG10350 and ATws_4_CG10540 and AtCg00130 and AtCg00140

65. ATPase (ATPase_h_EXP_128), EC 3.6.3.14
   Adenosine 5-diphosphate [chloroplast] + Orthophosphate [chloroplast] + 4 H+, proton [thylakoidLumen] + 0.0162728 prot_G01569 [chloroplast] + 0.0328775 prot_G01589 [chloroplast] + 0.0303305 prot_G01629 [chloroplast] + 0.00481268 prot_G01653 [chloroplast] + 0.0149979 prot_P56759 [chloroplast] + 0.00568091 prot_P56760 [chloroplast] → H2O, water [chloroplast] + Adenosine 5-triphosphate [chloroplast] + 3 H+, proton [chloroplast]
   Genes: ATws_4_CG10040 and ATws_4_CG10050 and ATws_4_CG10540 and ATws_4_CG10650 and AtCg00130 and AtCg00140

66. ATPase (reversible) (ATPase_h_REV_EXP_128), EC 3.6.3.14
   H2O, water [chloroplast] + Adenosine 5-triphosphate [chloroplast] + 3 H+, proton [chloroplast] + 0.0162728 prot_G01569 [chloroplast] + 0.0328775 prot_G01589 [chloroplast] + 0.0303305 prot_G01629 [chloroplast] + 0.00481268 prot_G01653 [chloroplast] + 0.0149979 prot_P56759 [chloroplast] + 0.00568091 prot_P56760 [chloroplast] → Adenosine 5-diphosphate [chloroplast] + Orthophosphate [chloroplast] + 4 H+, proton [thylakoidLumen]
   Genes: ATws_4_CG10040 and ATws_4_CG10050 and ATws_4_CG10540 and ATws_4_CG10650 and AtCg00130 and AtCg00140

67. ATPase (ATPase_h_EXP_129), EC 3.6.3.14
   Adenosine 5-diphosphate [chloroplast] + Orthophosphate [chloroplast] + 4 H+, proton [thylakoidLumen] + 0.0328775 prot_G01552 [chloroplast] + 0.032 prot_G01563 [chloroplast] + 0.0162728 prot_G01650 [chloroplast] + 0.00481268 prot_G01653 [chloroplast] + 0.0149979 prot_P56759 [chloroplast] + 0.00568091 prot_P56760 [chloroplast] → H2O, water [chloroplast] + Adenosine 5-triphosphate [chloroplast] + 3 H+, proton [chloroplast]
   Genes: ATws_4_CG10120 and ATws_4_CG10130 and ATws_4_CG10360 and ATws_4_CG10650 and AtCg00130 and AtCg00140

68. ATPase (reversible) (ATPase_h_REV_EXP_129), EC 3.6.3.14
   H2O, water [chloroplast] + Adenosine 5-triphosphate [chloroplast] + 3 H+, proton [chloroplast] + 0.0328775 prot_G01552 [chloroplast] + 0.032 prot_G01563 [chloroplast] + 0.0162728 prot_G01650 [chloroplast] + 0.00481268 prot_G01653 [chloroplast] + 0.0149979 prot_P56759 [chloroplast] + 0.00568091 prot_P56760 [chloroplast] → Adenosine 5-diphosphate [chloroplast] + Orthophosphate [chloroplast] + 4 H+, proton [thylakoidLumen]
   Genes: ATws_4_CG10120 and ATws_4_CG10130 and ATws_4_CG10360 and ATws_4_CG10650 and AtCg00130 and AtCg00140

69. ATPase (ATPase_h_EXP_13), EC 3.6.3.14
   Adenosine 5-diphosphate [chloroplast] + Orthophosphate [chloroplast] + 4 H+, proton [thylakoidLumen] + 0.0328775 prot_G01550 [chloroplast] + 0.032 prot_G01613 [chloroplast] + 0.0162728 prot_G01647 [chloroplast] + 0.00481268 prot_G01653 [chloroplast] + 0.0149979 prot_P56759 [chloroplast] + 0.00568091 prot_P56760 [chloroplast] → H2O, water [chloroplast] + Adenosine 5-triphosphate [chloroplast] + 3 H+, proton [chloroplast]
   Genes: ATws_4_CG10190 and ATws_4_CG10650 and ATws_4_CG10660 and ATws_4_CG11280 and AtCg00130 and AtCg00140

70. ATPase (reversible) (ATPase_h_REV_EXP_13), EC 3.6.3.14
   H2O, water [chloroplast] + Adenosine 5-triphosphate [chloroplast] + 3 H+, proton [chloroplast] + 0.0328775 prot_G01550 [chloroplast] + 0.032 prot_G01613 [chloroplast] + 0.0162728 prot_G01647 [chloroplast] + 0.00481268 prot_G01653 [chloroplast] + 0.0149979 prot_P56759 [chloroplast] + 0.00568091 prot_P56760 [chloroplast] → Adenosine 5-diphosphate [chloroplast] + Orthophosphate [chloroplast] + 4 H+, proton [thylakoidLumen]
   Genes: ATws_4_CG10190 and ATws_4_CG10650 and ATws_4_CG10660 and ATws_4_CG11280 and AtCg00130 and AtCg00140

71. ATPase (ATPase_h_EXP_130), EC 3.6.3.14
   Adenosine 5-diphosphate [chloroplast] + Orthophosphate [chloroplast] + 4 H+, proton [thylakoidLumen] + 0.0328775 prot_G01552 [chloroplast] + 0.00481268 prot_G01593 [chloroplast] + 0.032 prot_G01613 [chloroplast] + 0.0162728 prot_G01650 [chloroplast] + 0.0149979 prot_P56759 [chloroplast] + 0.00568091 prot_P56760 [chloroplast] → H2O, water [chloroplast] + Adenosine 5-triphosphate [chloroplast] + 3 H+, proton [chloroplast]
   Genes: ATws_4_CG10120 and ATws_4_CG10130 and ATws_4_CG10350 and ATws_4_CG10660 and AtCg00130 and AtCg00140

72. ATPase (reversible) (ATPase_h_REV_EXP_130), EC 3.6.3.14
   H2O, water [chloroplast] + Adenosine 5-triphosphate [chloroplast] + 3 H+, proton [chloroplast] + 0.0328775 prot_G01552 [chloroplast] + 0.00481268 prot_G01593 [chloroplast] + 0.032 prot_G01613 [chloroplast] + 0.0162728 prot_G01650 [chloroplast] + 0.0149979 prot_P56759 [chloroplast] + 0.00568091 prot_P56760 [chloroplast] → Adenosine 5-diphosphate [chloroplast] + Orthophosphate [chloroplast] + 4 H+, proton [thylakoidLumen]
   Genes: ATws_4_CG10120 and ATws_4_CG10130 and ATws_4_CG10350 and ATws_4_CG10660 and AtCg00130 and AtCg00140

73. ATPase (ATPase_h_EXP_131), EC 3.6.3.14
   Adenosine 5-diphosphate [chloroplast] + Orthophosphate [chloroplast] + 4 H+, proton [thylakoidLumen] + 0.0328775 prot_G01550 [chloroplast] + 0.032 prot_G01648 [chloroplast] + 0.0162728 prot_G01650 [chloroplast] + 0.00481268 prot_G01673 [chloroplast] + 0.0149979 prot_P56759 [chloroplast] + 0.00568091 prot_P56760 [chloroplast] → H2O, water [chloroplast] + Adenosine 5-triphosphate [chloroplast] + 3 H+, proton [chloroplast]
   Genes: ATws_4_CG10130 and ATws_4_CG10190 and ATws_4_CG10460 and ATws_4_CG10470 and AtCg00130 and AtCg00140

74. ATPase (reversible) (ATPase_h_REV_EXP_131), EC 3.6.3.14
   H2O, water [chloroplast] + Adenosine 5-triphosphate [chloroplast] + 3 H+, proton [chloroplast] + 0.0328775 prot_G01550 [chloroplast] + 0.032 prot_G01648 [chloroplast] + 0.0162728 prot_G01650 [chloroplast] + 0.00481268 prot_G01673 [chloroplast] + 0.0149979 prot_P56759 [chloroplast] + 0.00568091 prot_P56760 [chloroplast] → Adenosine 5-diphosphate [chloroplast] + Orthophosphate [chloroplast] + 4 H+, proton [thylakoidLumen]
   Genes: ATws_4_CG10130 and ATws_4_CG10190 and ATws_4_CG10460 and ATws_4_CG10470 and AtCg00130 and AtCg00140

75. ATPase (ATPase_h_EXP_132), EC 3.6.3.14
   Adenosine 5-diphosphate [chloroplast] + Orthophosphate [chloroplast] + 4 H+, proton [thylakoidLumen] + 0.0328775 prot_G01552 [chloroplast] + 0.0162728 prot_G01583 [chloroplast] + 0.032 prot_G01648 [chloroplast] + 0.00481268 prot_G01673 [chloroplast] + 0.0149979 prot_P56759 [chloroplast] + 0.00568091 prot_P56760 [chloroplast] → H2O, water [chloroplast] + Adenosine 5-triphosphate [chloroplast] + 3 H+, proton [chloroplast]
   Genes: ATws_4_CG10120 and ATws_4_CG10200 and ATws_4_CG10460 and ATws_4_CG10470 and AtCg00130 and AtCg00140

76. ATPase (reversible) (ATPase_h_REV_EXP_132), EC 3.6.3.14
   H2O, water [chloroplast] + Adenosine 5-triphosphate [chloroplast] + 3 H+, proton [chloroplast] + 0.0328775 prot_G01552 [chloroplast] + 0.0162728 prot_G01583 [chloroplast] + 0.032 prot_G01648 [chloroplast] + 0.00481268 prot_G01673 [chloroplast] + 0.0149979 prot_P56759 [chloroplast] + 0.00568091 prot_P56760 [chloroplast] → Adenosine 5-diphosphate [chloroplast] + Orthophosphate [chloroplast] + 4 H+, proton [thylakoidLumen]
   Genes: ATws_4_CG10120 and ATws_4_CG10200 and ATws_4_CG10460 and ATws_4_CG10470 and AtCg00130 and AtCg00140

77. ATPase (ATPase_h_EXP_133), EC 3.6.3.14
   Adenosine 5-diphosphate [chloroplast] + Orthophosphate [chloroplast] + 4 H+, proton [thylakoidLumen] + 0.0328775 prot_G01552 [chloroplast] + 0.0303305 prot_G01629 [chloroplast] + 0.0162728 prot_G01650 [chloroplast] + 0.00481268 prot_G01673 [chloroplast] + 0.0149979 prot_P56759 [chloroplast] + 0.00568091 prot_P56760 [chloroplast] → H2O, water [chloroplast] + Adenosine 5-triphosphate [chloroplast] + 3 H+, proton [chloroplast]
   Genes: ATws_4_CG10120 and ATws_4_CG10130 and ATws_4_CG10460 and ATws_4_CG10540 and AtCg00130 and AtCg00140

78. ATPase (reversible) (ATPase_h_REV_EXP_133), EC 3.6.3.14
   H2O, water [chloroplast] + Adenosine 5-triphosphate [chloroplast] + 3 H+, proton [chloroplast] + 0.0328775 prot_G01552 [chloroplast] + 0.0303305 prot_G01629 [chloroplast] + 0.0162728 prot_G01650 [chloroplast] + 0.00481268 prot_G01673 [chloroplast] + 0.0149979 prot_P56759 [chloroplast] + 0.00568091 prot_P56760 [chloroplast] → Adenosine 5-diphosphate [chloroplast] + Orthophosphate [chloroplast] + 4 H+, proton [thylakoidLumen]
   Genes: ATws_4_CG10120 and ATws_4_CG10130 and ATws_4_CG10460 and ATws_4_CG10540 and AtCg00130 and AtCg00140

79. ATPase (ATPase_h_EXP_134), EC 3.6.3.14
   Adenosine 5-diphosphate [chloroplast] + Orthophosphate [chloroplast] + 4 H+, proton [thylakoidLumen] + 0.0328775 prot_G01550 [chloroplast] + 0.032 prot_G01563 [chloroplast] + 0.0162728 prot_G01569 [chloroplast] + 0.00481268 prot_G01653 [chloroplast] + 0.0149979 prot_P56759 [chloroplast] + 0.00568091 prot_P56760 [chloroplast] → H2O, water [chloroplast] + Adenosine 5-triphosphate [chloroplast] + 3 H+, proton [chloroplast]
   Genes: ATws_4_CG10050 and ATws_4_CG10190 and ATws_4_CG10360 and ATws_4_CG10650 and AtCg00130 and AtCg00140

80. ATPase (reversible) (ATPase_h_REV_EXP_134), EC 3.6.3.14
   H2O, water [chloroplast] + Adenosine 5-triphosphate [chloroplast] + 3 H+, proton [chloroplast] + 0.0328775 prot_G01550 [chloroplast] + 0.032 prot_G01563 [chloroplast] + 0.0162728 prot_G01569 [chloroplast] + 0.00481268 prot_G01653 [chloroplast] + 0.0149979 prot_P56759 [chloroplast] + 0.00568091 prot_P56760 [chloroplast] → Adenosine 5-diphosphate [chloroplast] + Orthophosphate [chloroplast] + 4 H+, proton [thylakoidLumen]
   Genes: ATws_4_CG10050 and ATws_4_CG10190 and ATws_4_CG10360 and ATws_4_CG10650 and AtCg00130 and AtCg00140

81. ATPase (ATPase_h_EXP_135), EC 3.6.3.14
   Adenosine 5-diphosphate [chloroplast] + Orthophosphate [chloroplast] + 4 H+, proton [thylakoidLumen] + 0.0328775 prot_G01550 [chloroplast] + 0.0162728 prot_G01569 [chloroplast] + 0.00481268 prot_G01593 [chloroplast] + 0.032 prot_G01613 [chloroplast] + 0.0149979 prot_P56759 [chloroplast] + 0.00568091 prot_P56760 [chloroplast] → H2O, water [chloroplast] + Adenosine 5-triphosphate [chloroplast] + 3 H+, proton [chloroplast]
   Genes: ATws_4_CG10050 and ATws_4_CG10190 and ATws_4_CG10350 and ATws_4_CG10660 and AtCg00130 and AtCg00140

82. ATPase (reversible) (ATPase_h_REV_EXP_135), EC 3.6.3.14
   H2O, water [chloroplast] + Adenosine 5-triphosphate [chloroplast] + 3 H+, proton [chloroplast] + 0.0328775 prot_G01550 [chloroplast] + 0.0162728 prot_G01569 [chloroplast] + 0.00481268 prot_G01593 [chloroplast] + 0.032 prot_G01613 [chloroplast] + 0.0149979 prot_P56759 [chloroplast] + 0.00568091 prot_P56760 [chloroplast] → Adenosine 5-diphosphate [chloroplast] + Orthophosphate [chloroplast] + 4 H+, proton [thylakoidLumen]
   Genes: ATws_4_CG10050 and ATws_4_CG10190 and ATws_4_CG10350 and ATws_4_CG10660 and AtCg00130 and AtCg00140

83. ATPase (ATPase_h_EXP_136), EC 3.6.3.14
   Adenosine 5-diphosphate [chloroplast] + Orthophosphate [chloroplast] + 4 H+, proton [thylakoidLumen] + 0.032 prot_G01563 [chloroplast] + 0.0162728 prot_G01583 [chloroplast] + 0.0328775 prot_G01589 [chloroplast] + 0.00481268 prot_G01653 [chloroplast] + 0.0149979 prot_P56759 [chloroplast] + 0.00568091 prot_P56760 [chloroplast] → H2O, water [chloroplast] + Adenosine 5-triphosphate [chloroplast] + 3 H+, proton [chloroplast]
   Genes: ATws_4_CG10040 and ATws_4_CG10200 and ATws_4_CG10360 and ATws_4_CG10650 and AtCg00130 and AtCg00140

84. ATPase (reversible) (ATPase_h_REV_EXP_136), EC 3.6.3.14
   H2O, water [chloroplast] + Adenosine 5-triphosphate [chloroplast] + 3 H+, proton [chloroplast] + 0.032 prot_G01563 [chloroplast] + 0.0162728 prot_G01583 [chloroplast] + 0.0328775 prot_G01589 [chloroplast] + 0.00481268 prot_G01653 [chloroplast] + 0.0149979 prot_P56759 [chloroplast] + 0.00568091 prot_P56760 [chloroplast] → Adenosine 5-diphosphate [chloroplast] + Orthophosphate [chloroplast] + 4 H+, proton [thylakoidLumen]
   Genes: ATws_4_CG10040 and ATws_4_CG10200 and ATws_4_CG10360 and ATws_4_CG10650 and AtCg00130 and AtCg00140

85. ATPase (ATPase_h_EXP_137), EC 3.6.3.14
   Adenosine 5-diphosphate [chloroplast] + Orthophosphate [chloroplast] + 4 H+, proton [thylakoidLumen] + 0.0162728 prot_G01583 [chloroplast] + 0.0328775 prot_G01589 [chloroplast] + 0.00481268 prot_G01593 [chloroplast] + 0.032 prot_G01613 [chloroplast] + 0.0149979 prot_P56759 [chloroplast] + 0.00568091 prot_P56760 [chloroplast] → H2O, water [chloroplast] + Adenosine 5-triphosphate [chloroplast] + 3 H+, proton [chloroplast]
   Genes: ATws_4_CG10040 and ATws_4_CG10200 and ATws_4_CG10350 and ATws_4_CG10660 and AtCg00130 and AtCg00140

86. ATPase (reversible) (ATPase_h_REV_EXP_137), EC 3.6.3.14
   H2O, water [chloroplast] + Adenosine 5-triphosphate [chloroplast] + 3 H+, proton [chloroplast] + 0.0162728 prot_G01583 [chloroplast] + 0.0328775 prot_G01589 [chloroplast] + 0.00481268 prot_G01593 [chloroplast] + 0.032 prot_G01613 [chloroplast] + 0.0149979 prot_P56759 [chloroplast] + 0.00568091 prot_P56760 [chloroplast] → Adenosine 5-diphosphate [chloroplast] + Orthophosphate [chloroplast] + 4 H+, proton [thylakoidLumen]
   Genes: ATws_4_CG10040 and ATws_4_CG10200 and ATws_4_CG10350 and ATws_4_CG10660 and AtCg00130 and AtCg00140

87. ATPase (ATPase_h_EXP_138), EC 3.6.3.14
   Adenosine 5-diphosphate [chloroplast] + Orthophosphate [chloroplast] + 4 H+, proton [thylakoidLumen] + 0.0328775 prot_G01550 [chloroplast] + 0.0162728 prot_G01569 [chloroplast] + 0.0303305 prot_G01629 [chloroplast] + 0.00481268 prot_G01673 [chloroplast] + 0.0149979 prot_P56759 [chloroplast] + 0.00568091 prot_P56760 [chloroplast] → H2O, water [chloroplast] + Adenosine 5-triphosphate [chloroplast] + 3 H+, proton [chloroplast]
   Genes: ATws_4_CG10050 and ATws_4_CG10190 and ATws_4_CG10460 and ATws_4_CG10540 and AtCg00130 and AtCg00140

88. ATPase (reversible) (ATPase_h_REV_EXP_138), EC 3.6.3.14
   H2O, water [chloroplast] + Adenosine 5-triphosphate [chloroplast] + 3 H+, proton [chloroplast] + 0.0328775 prot_G01550 [chloroplast] + 0.0162728 prot_G01569 [chloroplast] + 0.0303305 prot_G01629 [chloroplast] + 0.00481268 prot_G01673 [chloroplast] + 0.0149979 prot_P56759 [chloroplast] + 0.00568091 prot_P56760 [chloroplast] → Adenosine 5-diphosphate [chloroplast] + Orthophosphate [chloroplast] + 4 H+, proton [thylakoidLumen]
   Genes: ATws_4_CG10050 and ATws_4_CG10190 and ATws_4_CG10460 and ATws_4_CG10540 and AtCg00130 and AtCg00140

89. ATPase (ATPase_h_EXP_139), EC 3.6.3.14
   Adenosine 5-diphosphate [chloroplast] + Orthophosphate [chloroplast] + 4 H+, proton [thylakoidLumen] + 0.0162728 prot_G01583 [chloroplast] + 0.0328775 prot_G01589 [chloroplast] + 0.0303305 prot_G01629 [chloroplast] + 0.00481268 prot_G01673 [chloroplast] + 0.0149979 prot_P56759 [chloroplast] + 0.00568091 prot_P56760 [chloroplast] → H2O, water [chloroplast] + Adenosine 5-triphosphate [chloroplast] + 3 H+, proton [chloroplast]
   Genes: ATws_4_CG10040 and ATws_4_CG10200 and ATws_4_CG10460 and ATws_4_CG10540 and AtCg00130 and AtCg00140

90. ATPase (reversible) (ATPase_h_REV_EXP_139), EC 3.6.3.14
   H2O, water [chloroplast] + Adenosine 5-triphosphate [chloroplast] + 3 H+, proton [chloroplast] + 0.0162728 prot_G01583 [chloroplast] + 0.0328775 prot_G01589 [chloroplast] + 0.0303305 prot_G01629 [chloroplast] + 0.00481268 prot_G01673 [chloroplast] + 0.0149979 prot_P56759 [chloroplast] + 0.00568091 prot_P56760 [chloroplast] → Adenosine 5-diphosphate [chloroplast] + Orthophosphate [chloroplast] + 4 H+, proton [thylakoidLumen]
   Genes: ATws_4_CG10040 and ATws_4_CG10200 and ATws_4_CG10460 and ATws_4_CG10540 and AtCg00130 and AtCg00140

91. ATPase (ATPase_h_EXP_14), EC 3.6.3.14
   Adenosine 5-diphosphate [chloroplast] + Orthophosphate [chloroplast] + 4 H+, proton [thylakoidLumen] + 0.0328775 prot_G01562 [chloroplast] + 0.032 prot_G01613 [chloroplast] + 0.0162728 prot_G01650 [chloroplast] + 0.00481268 prot_G01653 [chloroplast] + 0.0149979 prot_P56759 [chloroplast] + 0.00568091 prot_P56760 [chloroplast] → H2O, water [chloroplast] + Adenosine 5-triphosphate [chloroplast] + 3 H+, proton [chloroplast]
   Genes: ATws_4_CG10130 and ATws_4_CG10650 and ATws_4_CG10660 and ATws_4_CG11270 and AtCg00130 and AtCg00140

92. ATPase (reversible) (ATPase_h_REV_EXP_14), EC 3.6.3.14
   H2O, water [chloroplast] + Adenosine 5-triphosphate [chloroplast] + 3 H+, proton [chloroplast] + 0.0328775 prot_G01562 [chloroplast] + 0.032 prot_G01613 [chloroplast] + 0.0162728 prot_G01650 [chloroplast] + 0.00481268 prot_G01653 [chloroplast] + 0.0149979 prot_P56759 [chloroplast] + 0.00568091 prot_P56760 [chloroplast] → Adenosine 5-diphosphate [chloroplast] + Orthophosphate [chloroplast] + 4 H+, proton [thylakoidLumen]
   Genes: ATws_4_CG10130 and ATws_4_CG10650 and ATws_4_CG10660 and ATws_4_CG11270 and AtCg00130 and AtCg00140

93. ATPase (ATPase_h_EXP_140), EC 3.6.3.14
   Adenosine 5-diphosphate [chloroplast] + Orthophosphate [chloroplast] + 4 H+, proton [thylakoidLumen] + 0.0328775 prot_G01550 [chloroplast] + 0.032 prot_G01563 [chloroplast] + 0.0162728 prot_G01583 [chloroplast] + 0.00481268 prot_G01673 [chloroplast] + 0.0149979 prot_P56759 [chloroplast] + 0.00568091 prot_P56760 [chloroplast] → H2O, water [chloroplast] + Adenosine 5-triphosphate [chloroplast] + 3 H+, proton [chloroplast]
   Genes: ATws_4_CG10190 and ATws_4_CG10200 and ATws_4_CG10360 and ATws_4_CG10460 and AtCg00130 and AtCg00140

94. ATPase (reversible) (ATPase_h_REV_EXP_140), EC 3.6.3.14
   H2O, water [chloroplast] + Adenosine 5-triphosphate [chloroplast] + 3 H+, proton [chloroplast] + 0.0328775 prot_G01550 [chloroplast] + 0.032 prot_G01563 [chloroplast] + 0.0162728 prot_G01583 [chloroplast] + 0.00481268 prot_G01673 [chloroplast] + 0.0149979 prot_P56759 [chloroplast] + 0.00568091 prot_P56760 [chloroplast] → Adenosine 5-diphosphate [chloroplast] + Orthophosphate [chloroplast] + 4 H+, proton [thylakoidLumen]
   Genes: ATws_4_CG10190 and ATws_4_CG10200 and ATws_4_CG10360 and ATws_4_CG10460 and AtCg00130 and AtCg00140

95. ATPase (ATPase_h_EXP_141), EC 3.6.3.14
   Adenosine 5-diphosphate [chloroplast] + Orthophosphate [chloroplast] + 4 H+, proton [thylakoidLumen] + 0.0328775 prot_G01550 [chloroplast] + 0.0162728 prot_G01583 [chloroplast] + 0.00481268 prot_G01593 [chloroplast] + 0.032 prot_G01648 [chloroplast] + 0.0149979 prot_P56759 [chloroplast] + 0.00568091 prot_P56760 [chloroplast] → H2O, water [chloroplast] + Adenosine 5-triphosphate [chloroplast] + 3 H+, proton [chloroplast]
   Genes: ATws_4_CG10190 and ATws_4_CG10200 and ATws_4_CG10350 and ATws_4_CG10470 and AtCg00130 and AtCg00140

96. ATPase (reversible) (ATPase_h_REV_EXP_141), EC 3.6.3.14
   H2O, water [chloroplast] + Adenosine 5-triphosphate [chloroplast] + 3 H+, proton [chloroplast] + 0.0328775 prot_G01550 [chloroplast] + 0.0162728 prot_G01583 [chloroplast] + 0.00481268 prot_G01593 [chloroplast] + 0.032 prot_G01648 [chloroplast] + 0.0149979 prot_P56759 [chloroplast] + 0.00568091 prot_P56760 [chloroplast] → Adenosine 5-diphosphate [chloroplast] + Orthophosphate [chloroplast] + 4 H+, proton [thylakoidLumen]
   Genes: ATws_4_CG10190 and ATws_4_CG10200 and ATws_4_CG10350 and ATws_4_CG10470 and AtCg00130 and AtCg00140

97. ATPase (ATPase_h_EXP_142), EC 3.6.3.14
   Adenosine 5-diphosphate [chloroplast] + Orthophosphate [chloroplast] + 4 H+, proton [thylakoidLumen] + 0.0328775 prot_G01550 [chloroplast] + 0.00481268 prot_G01593 [chloroplast] + 0.0303305 prot_G01629 [chloroplast] + 0.0162728 prot_G01650 [chloroplast] + 0.0149979 prot_P56759 [chloroplast] + 0.00568091 prot_P56760 [chloroplast] → H2O, water [chloroplast] + Adenosine 5-triphosphate [chloroplast] + 3 H+, proton [chloroplast]
   Genes: ATws_4_CG10130 and ATws_4_CG10190 and ATws_4_CG10350 and ATws_4_CG10540 and AtCg00130 and AtCg00140

98. ATPase (reversible) (ATPase_h_REV_EXP_142), EC 3.6.3.14
   H2O, water [chloroplast] + Adenosine 5-triphosphate [chloroplast] + 3 H+, proton [chloroplast] + 0.0328775 prot_G01550 [chloroplast] + 0.00481268 prot_G01593 [chloroplast] + 0.0303305 prot_G01629 [chloroplast] + 0.0162728 prot_G01650 [chloroplast] + 0.0149979 prot_P56759 [chloroplast] + 0.00568091 prot_P56760 [chloroplast] → Adenosine 5-diphosphate [chloroplast] + Orthophosphate [chloroplast] + 4 H+, proton [thylakoidLumen]
   Genes: ATws_4_CG10130 and ATws_4_CG10190 and ATws_4_CG10350 and ATws_4_CG10540 and AtCg00130 and AtCg00140

99. ATPase (ATPase_h_EXP_143), EC 3.6.3.14
   Adenosine 5-diphosphate [chloroplast] + Orthophosphate [chloroplast] + 4 H+, proton [thylakoidLumen] + 0.0328775 prot_G01552 [chloroplast] + 0.0162728 prot_G01583 [chloroplast] + 0.00481268 prot_G01593 [chloroplast] + 0.0303305 prot_G01629 [chloroplast] + 0.0149979 prot_P56759 [chloroplast] + 0.00568091 prot_P56760 [chloroplast] → H2O, water [chloroplast] + Adenosine 5-triphosphate [chloroplast] + 3 H+, proton [chloroplast]
   Genes: ATws_4_CG10120 and ATws_4_CG10200 and ATws_4_CG10350 and ATws_4_CG10540 and AtCg00130 and AtCg00140

100. ATPase (reversible) (ATPase_h_REV_EXP_143), EC 3.6.3.14
   H2O, water [chloroplast] + Adenosine 5-triphosphate [chloroplast] + 3 H+, proton [chloroplast] + 0.0328775 prot_G01552 [chloroplast] + 0.0162728 prot_G01583 [chloroplast] + 0.00481268 prot_G01593 [chloroplast] + 0.0303305 prot_G01629 [chloroplast] + 0.0149979 prot_P56759 [chloroplast] + 0.00568091 prot_P56760 [chloroplast] → Adenosine 5-diphosphate [chloroplast] + Orthophosphate [chloroplast] + 4 H+, proton [thylakoidLumen]
   Genes: ATws_4_CG10120 and ATws_4_CG10200 and ATws_4_CG10350 and ATws_4_CG10540 and AtCg00130 and AtCg00140

101. ATPase (ATPase_h_EXP_144), EC 3.6.3.14
   Adenosine 5-diphosphate [chloroplast] + Orthophosphate [chloroplast] + 4 H+, proton [thylakoidLumen] + 0.0162728 prot_G01569 [chloroplast] + 0.0328775 prot_G01589 [chloroplast] + 0.032 prot_G01648 [chloroplast] + 0.00481268 prot_G01653 [chloroplast] + 0.0149979 prot_P56759 [chloroplast] + 0.00568091 prot_P56760 [chloroplast] → H2O, water [chloroplast] + Adenosine 5-triphosphate [chloroplast] + 3 H+, proton [chloroplast]
   Genes: ATws_4_CG10040 and ATws_4_CG10050 and ATws_4_CG10470 and ATws_4_CG10650 and AtCg00130 and AtCg00140

102. ATPase (reversible) (ATPase_h_REV_EXP_144), EC 3.6.3.14
   H2O, water [chloroplast] + Adenosine 5-triphosphate [chloroplast] + 3 H+, proton [chloroplast] + 0.0162728 prot_G01569 [chloroplast] + 0.0328775 prot_G01589 [chloroplast] + 0.032 prot_G01648 [chloroplast] + 0.00481268 prot_G01653 [chloroplast] + 0.0149979 prot_P56759 [chloroplast] + 0.00568091 prot_P56760 [chloroplast] → Adenosine 5-diphosphate [chloroplast] + Orthophosphate [chloroplast] + 4 H+, proton [thylakoidLumen]
   Genes: ATws_4_CG10040 and ATws_4_CG10050 and ATws_4_CG10470 and ATws_4_CG10650 and AtCg00130 and AtCg00140

103. ATPase (ATPase_h_EXP_145), EC 3.6.3.14
   Adenosine 5-diphosphate [chloroplast] + Orthophosphate [chloroplast] + 4 H+, proton [thylakoidLumen] + 0.0162728 prot_G01569 [chloroplast] + 0.0328775 prot_G01589 [chloroplast] + 0.032 prot_G01613 [chloroplast] + 0.00481268 prot_G01673 [chloroplast] + 0.0149979 prot_P56759 [chloroplast] + 0.00568091 prot_P56760 [chloroplast] → H2O, water [chloroplast] + Adenosine 5-triphosphate [chloroplast] + 3 H+, proton [chloroplast]
   Genes: ATws_4_CG10040 and ATws_4_CG10050 and ATws_4_CG10460 and ATws_4_CG10660 and AtCg00130 and AtCg00140

104. ATPase (reversible) (ATPase_h_REV_EXP_145), EC 3.6.3.14
   H2O, water [chloroplast] + Adenosine 5-triphosphate [chloroplast] + 3 H+, proton [chloroplast] + 0.0162728 prot_G01569 [chloroplast] + 0.0328775 prot_G01589 [chloroplast] + 0.032 prot_G01613 [chloroplast] + 0.00481268 prot_G01673 [chloroplast] + 0.0149979 prot_P56759 [chloroplast] + 0.00568091 prot_P56760 [chloroplast] → Adenosine 5-diphosphate [chloroplast] + Orthophosphate [chloroplast] + 4 H+, proton [thylakoidLumen]
   Genes: ATws_4_CG10040 and ATws_4_CG10050 and ATws_4_CG10460 and ATws_4_CG10660 and AtCg00130 and AtCg00140

105. ATPase (ATPase_h_EXP_146), EC 3.6.3.14
   Adenosine 5-diphosphate [chloroplast] + Orthophosphate [chloroplast] + 4 H+, proton [thylakoidLumen] + 0.0328775 prot_G01552 [chloroplast] + 0.032 prot_G01648 [chloroplast] + 0.0162728 prot_G01650 [chloroplast] + 0.00481268 prot_G01673 [chloroplast] + 0.0149979 prot_P56759 [chloroplast] + 0.00568091 prot_P56760 [chloroplast] → H2O, water [chloroplast] + Adenosine 5-triphosphate [chloroplast] + 3 H+, proton [chloroplast]
   Genes: ATws_4_CG10120 and ATws_4_CG10130 and ATws_4_CG10460 and ATws_4_CG10470 and AtCg00130 and AtCg00140

106. ATPase (reversible) (ATPase_h_REV_EXP_146), EC 3.6.3.14
   H2O, water [chloroplast] + Adenosine 5-triphosphate [chloroplast] + 3 H+, proton [chloroplast] + 0.0328775 prot_G01552 [chloroplast] + 0.032 prot_G01648 [chloroplast] + 0.0162728 prot_G01650 [chloroplast] + 0.00481268 prot_G01673 [chloroplast] + 0.0149979 prot_P56759 [chloroplast] + 0.00568091 prot_P56760 [chloroplast] → Adenosine 5-diphosphate [chloroplast] + Orthophosphate [chloroplast] + 4 H+, proton [thylakoidLumen]
   Genes: ATws_4_CG10120 and ATws_4_CG10130 and ATws_4_CG10460 and ATws_4_CG10470 and AtCg00130 and AtCg00140

107. ATPase (ATPase_h_EXP_147), EC 3.6.3.14
   Adenosine 5-diphosphate [chloroplast] + Orthophosphate [chloroplast] + 4 H+, proton [thylakoidLumen] + 0.0328775 prot_G01552 [chloroplast] + 0.032 prot_G01563 [chloroplast] + 0.0162728 prot_G01569 [chloroplast] + 0.00481268 prot_G01653 [chloroplast] + 0.0149979 prot_P56759 [chloroplast] + 0.00568091 prot_P56760 [chloroplast] → H2O, water [chloroplast] + Adenosine 5-triphosphate [chloroplast] + 3 H+, proton [chloroplast]
   Genes: ATws_4_CG10050 and ATws_4_CG10120 and ATws_4_CG10360 and ATws_4_CG10650 and AtCg00130 and AtCg00140

108. ATPase (reversible) (ATPase_h_REV_EXP_147), EC 3.6.3.14
   H2O, water [chloroplast] + Adenosine 5-triphosphate [chloroplast] + 3 H+, proton [chloroplast] + 0.0328775 prot_G01552 [chloroplast] + 0.032 prot_G01563 [chloroplast] + 0.0162728 prot_G01569 [chloroplast] + 0.00481268 prot_G01653 [chloroplast] + 0.0149979 prot_P56759 [chloroplast] + 0.00568091 prot_P56760 [chloroplast] → Adenosine 5-diphosphate [chloroplast] + Orthophosphate [chloroplast] + 4 H+, proton [thylakoidLumen]
   Genes: ATws_4_CG10050 and ATws_4_CG10120 and ATws_4_CG10360 and ATws_4_CG10650 and AtCg00130 and AtCg00140

109. ATPase (ATPase_h_EXP_148), EC 3.6.3.14
   Adenosine 5-diphosphate [chloroplast] + Orthophosphate [chloroplast] + 4 H+, proton [thylakoidLumen] + 0.0328775 prot_G01552 [chloroplast] + 0.0162728 prot_G01569 [chloroplast] + 0.00481268 prot_G01593 [chloroplast] + 0.032 prot_G01613 [chloroplast] + 0.0149979 prot_P56759 [chloroplast] + 0.00568091 prot_P56760 [chloroplast] → H2O, water [chloroplast] + Adenosine 5-triphosphate [chloroplast] + 3 H+, proton [chloroplast]
   Genes: ATws_4_CG10050 and ATws_4_CG10120 and ATws_4_CG10350 and ATws_4_CG10660 and AtCg00130 and AtCg00140

110. ATPase (reversible) (ATPase_h_REV_EXP_148), EC 3.6.3.14
   H2O, water [chloroplast] + Adenosine 5-triphosphate [chloroplast] + 3 H+, proton [chloroplast] + 0.0328775 prot_G01552 [chloroplast] + 0.0162728 prot_G01569 [chloroplast] + 0.00481268 prot_G01593 [chloroplast] + 0.032 prot_G01613 [chloroplast] + 0.0149979 prot_P56759 [chloroplast] + 0.00568091 prot_P56760 [chloroplast] → Adenosine 5-diphosphate [chloroplast] + Orthophosphate [chloroplast] + 4 H+, proton [thylakoidLumen]
   Genes: ATws_4_CG10050 and ATws_4_CG10120 and ATws_4_CG10350 and ATws_4_CG10660 and AtCg00130 and AtCg00140

111. ATPase (ATPase_h_EXP_149), EC 3.6.3.14
   Adenosine 5-diphosphate [chloroplast] + Orthophosphate [chloroplast] + 4 H+, proton [thylakoidLumen] + 0.032 prot_G01563 [chloroplast] + 0.0328775 prot_G01589 [chloroplast] + 0.0162728 prot_G01650 [chloroplast] + 0.00481268 prot_G01653 [chloroplast] + 0.0149979 prot_P56759 [chloroplast] + 0.00568091 prot_P56760 [chloroplast] → H2O, water [chloroplast] + Adenosine 5-triphosphate [chloroplast] + 3 H+, proton [chloroplast]
   Genes: ATws_4_CG10040 and ATws_4_CG10130 and ATws_4_CG10360 and ATws_4_CG10650 and AtCg00130 and AtCg00140

112. ATPase (reversible) (ATPase_h_REV_EXP_149), EC 3.6.3.14
   H2O, water [chloroplast] + Adenosine 5-triphosphate [chloroplast] + 3 H+, proton [chloroplast] + 0.032 prot_G01563 [chloroplast] + 0.0328775 prot_G01589 [chloroplast] + 0.0162728 prot_G01650 [chloroplast] + 0.00481268 prot_G01653 [chloroplast] + 0.0149979 prot_P56759 [chloroplast] + 0.00568091 prot_P56760 [chloroplast] → Adenosine 5-diphosphate [chloroplast] + Orthophosphate [chloroplast] + 4 H+, proton [thylakoidLumen]
   Genes: ATws_4_CG10040 and ATws_4_CG10130 and ATws_4_CG10360 and ATws_4_CG10650 and AtCg00130 and AtCg00140

113. ATPase (ATPase_h_EXP_15), EC 3.6.3.14
   Adenosine 5-diphosphate [chloroplast] + Orthophosphate [chloroplast] + 4 H+, proton [thylakoidLumen] + 0.0328775 prot_G01552 [chloroplast] + 0.032 prot_G01613 [chloroplast] + 0.0162728 prot_G01647 [chloroplast] + 0.00481268 prot_G01653 [chloroplast] + 0.0149979 prot_P56759 [chloroplast] + 0.00568091 prot_P56760 [chloroplast] → H2O, water [chloroplast] + Adenosine 5-triphosphate [chloroplast] + 3 H+, proton [chloroplast]
   Genes: ATws_4_CG10120 and ATws_4_CG10650 and ATws_4_CG10660 and ATws_4_CG11280 and AtCg00130 and AtCg00140

114. ATPase (reversible) (ATPase_h_REV_EXP_15), EC 3.6.3.14
   H2O, water [chloroplast] + Adenosine 5-triphosphate [chloroplast] + 3 H+, proton [chloroplast] + 0.0328775 prot_G01552 [chloroplast] + 0.032 prot_G01613 [chloroplast] + 0.0162728 prot_G01647 [chloroplast] + 0.00481268 prot_G01653 [chloroplast] + 0.0149979 prot_P56759 [chloroplast] + 0.00568091 prot_P56760 [chloroplast] → Adenosine 5-diphosphate [chloroplast] + Orthophosphate [chloroplast] + 4 H+, proton [thylakoidLumen]
   Genes: ATws_4_CG10120 and ATws_4_CG10650 and ATws_4_CG10660 and ATws_4_CG11280 and AtCg00130 and AtCg00140

115. ATPase (ATPase_h_EXP_150), EC 3.6.3.14
   Adenosine 5-diphosphate [chloroplast] + Orthophosphate [chloroplast] + 4 H+, proton [thylakoidLumen] + 0.0328775 prot_G01589 [chloroplast] + 0.00481268 prot_G01593 [chloroplast] + 0.032 prot_G01613 [chloroplast] + 0.0162728 prot_G01650 [chloroplast] + 0.0149979 prot_P56759 [chloroplast] + 0.00568091 prot_P56760 [chloroplast] → H2O, water [chloroplast] + Adenosine 5-triphosphate [chloroplast] + 3 H+, proton [chloroplast]
   Genes: ATws_4_CG10040 and ATws_4_CG10130 and ATws_4_CG10350 and ATws_4_CG10660 and AtCg00130 and AtCg00140

116. ATPase (reversible) (ATPase_h_REV_EXP_150), EC 3.6.3.14
   H2O, water [chloroplast] + Adenosine 5-triphosphate [chloroplast] + 3 H+, proton [chloroplast] + 0.0328775 prot_G01589 [chloroplast] + 0.00481268 prot_G01593 [chloroplast] + 0.032 prot_G01613 [chloroplast] + 0.0162728 prot_G01650 [chloroplast] + 0.0149979 prot_P56759 [chloroplast] + 0.00568091 prot_P56760 [chloroplast] → Adenosine 5-diphosphate [chloroplast] + Orthophosphate [chloroplast] + 4 H+, proton [thylakoidLumen]
   Genes: ATws_4_CG10040 and ATws_4_CG10130 and ATws_4_CG10350 and ATws_4_CG10660 and AtCg00130 and AtCg00140

117. ATPase (ATPase_h_EXP_151), EC 3.6.3.14
   Adenosine 5-diphosphate [chloroplast] + Orthophosphate [chloroplast] + 4 H+, proton [thylakoidLumen] + 0.0328775 prot_G01550 [chloroplast] + 0.0162728 prot_G01569 [chloroplast] + 0.032 prot_G01648 [chloroplast] + 0.00481268 prot_G01673 [chloroplast] + 0.0149979 prot_P56759 [chloroplast] + 0.00568091 prot_P56760 [chloroplast] → H2O, water [chloroplast] + Adenosine 5-triphosphate [chloroplast] + 3 H+, proton [chloroplast]
   Genes: ATws_4_CG10050 and ATws_4_CG10190 and ATws_4_CG10460 and ATws_4_CG10470 and AtCg00130 and AtCg00140

118. ATPase (reversible) (ATPase_h_REV_EXP_151), EC 3.6.3.14
   H2O, water [chloroplast] + Adenosine 5-triphosphate [chloroplast] + 3 H+, proton [chloroplast] + 0.0328775 prot_G01550 [chloroplast] + 0.0162728 prot_G01569 [chloroplast] + 0.032 prot_G01648 [chloroplast] + 0.00481268 prot_G01673 [chloroplast] + 0.0149979 prot_P56759 [chloroplast] + 0.00568091 prot_P56760 [chloroplast] → Adenosine 5-diphosphate [chloroplast] + Orthophosphate [chloroplast] + 4 H+, proton [thylakoidLumen]
   Genes: ATws_4_CG10050 and ATws_4_CG10190 and ATws_4_CG10460 and ATws_4_CG10470 and AtCg00130 and AtCg00140

119. ATPase (ATPase_h_EXP_152), EC 3.6.3.14
   Adenosine 5-diphosphate [chloroplast] + Orthophosphate [chloroplast] + 4 H+, proton [thylakoidLumen] + 0.0328775 prot_G01552 [chloroplast] + 0.0162728 prot_G01569 [chloroplast] + 0.0303305 prot_G01629 [chloroplast] + 0.00481268 prot_G01673 [chloroplast] + 0.0149979 prot_P56759 [chloroplast] + 0.00568091 prot_P56760 [chloroplast] → H2O, water [chloroplast] + Adenosine 5-triphosphate [chloroplast] + 3 H+, proton [chloroplast]
   Genes: ATws_4_CG10050 and ATws_4_CG10120 and ATws_4_CG10460 and ATws_4_CG10540 and AtCg00130 and AtCg00140

120. ATPase (reversible) (ATPase_h_REV_EXP_152), EC 3.6.3.14
   H2O, water [chloroplast] + Adenosine 5-triphosphate [chloroplast] + 3 H+, proton [chloroplast] + 0.0328775 prot_G01552 [chloroplast] + 0.0162728 prot_G01569 [chloroplast] + 0.0303305 prot_G01629 [chloroplast] + 0.00481268 prot_G01673 [chloroplast] + 0.0149979 prot_P56759 [chloroplast] + 0.00568091 prot_P56760 [chloroplast] → Adenosine 5-diphosphate [chloroplast] + Orthophosphate [chloroplast] + 4 H+, proton [thylakoidLumen]
   Genes: ATws_4_CG10050 and ATws_4_CG10120 and ATws_4_CG10460 and ATws_4_CG10540 and AtCg00130 and AtCg00140

121. ATPase (ATPase_h_EXP_153), EC 3.6.3.14
   Adenosine 5-diphosphate [chloroplast] + Orthophosphate [chloroplast] + 4 H+, proton [thylakoidLumen] + 0.0162728 prot_G01583 [chloroplast] + 0.0328775 prot_G01589 [chloroplast] + 0.032 prot_G01648 [chloroplast] + 0.00481268 prot_G01673 [chloroplast] + 0.0149979 prot_P56759 [chloroplast] + 0.00568091 prot_P56760 [chloroplast] → H2O, water [chloroplast] + Adenosine 5-triphosphate [chloroplast] + 3 H+, proton [chloroplast]
   Genes: ATws_4_CG10040 and ATws_4_CG10200 and ATws_4_CG10460 and ATws_4_CG10470 and AtCg00130 and AtCg00140

122. ATPase (reversible) (ATPase_h_REV_EXP_153), EC 3.6.3.14
   H2O, water [chloroplast] + Adenosine 5-triphosphate [chloroplast] + 3 H+, proton [chloroplast] + 0.0162728 prot_G01583 [chloroplast] + 0.0328775 prot_G01589 [chloroplast] + 0.032 prot_G01648 [chloroplast] + 0.00481268 prot_G01673 [chloroplast] + 0.0149979 prot_P56759 [chloroplast] + 0.00568091 prot_P56760 [chloroplast] → Adenosine 5-diphosphate [chloroplast] + Orthophosphate [chloroplast] + 4 H+, proton [thylakoidLumen]
   Genes: ATws_4_CG10040 and ATws_4_CG10200 and ATws_4_CG10460 and ATws_4_CG10470 and AtCg00130 and AtCg00140

123. ATPase (ATPase_h_EXP_154), EC 3.6.3.14
   Adenosine 5-diphosphate [chloroplast] + Orthophosphate [chloroplast] + 4 H+, proton [thylakoidLumen] + 0.0328775 prot_G01589 [chloroplast] + 0.0303305 prot_G01629 [chloroplast] + 0.0162728 prot_G01650 [chloroplast] + 0.00481268 prot_G01673 [chloroplast] + 0.0149979 prot_P56759 [chloroplast] + 0.00568091 prot_P56760 [chloroplast] → H2O, water [chloroplast] + Adenosine 5-triphosphate [chloroplast] + 3 H+, proton [chloroplast]
   Genes: ATws_4_CG10040 and ATws_4_CG10130 and ATws_4_CG10460 and ATws_4_CG10540 and AtCg00130 and AtCg00140

124. ATPase (reversible) (ATPase_h_REV_EXP_154), EC 3.6.3.14
   H2O, water [chloroplast] + Adenosine 5-triphosphate [chloroplast] + 3 H+, proton [chloroplast] + 0.0328775 prot_G01589 [chloroplast] + 0.0303305 prot_G01629 [chloroplast] + 0.0162728 prot_G01650 [chloroplast] + 0.00481268 prot_G01673 [chloroplast] + 0.0149979 prot_P56759 [chloroplast] + 0.00568091 prot_P56760 [chloroplast] → Adenosine 5-diphosphate [chloroplast] + Orthophosphate [chloroplast] + 4 H+, proton [thylakoidLumen]
   Genes: ATws_4_CG10040 and ATws_4_CG10130 and ATws_4_CG10460 and ATws_4_CG10540 and AtCg00130 and AtCg00140

125. ATPase (ATPase_h_EXP_155), EC 3.6.3.14
   Adenosine 5-diphosphate [chloroplast] + Orthophosphate [chloroplast] + 4 H+, proton [thylakoidLumen] + 0.0328775 prot_G01550 [chloroplast] + 0.032 prot_G01563 [chloroplast] + 0.0162728 prot_G01650 [chloroplast] + 0.00481268 prot_G01673 [chloroplast] + 0.0149979 prot_P56759 [chloroplast] + 0.00568091 prot_P56760 [chloroplast] → H2O, water [chloroplast] + Adenosine 5-triphosphate [chloroplast] + 3 H+, proton [chloroplast]
   Genes: ATws_4_CG10130 and ATws_4_CG10190 and ATws_4_CG10360 and ATws_4_CG10460 and AtCg00130 and AtCg00140

126. ATPase (reversible) (ATPase_h_REV_EXP_155), EC 3.6.3.14
   H2O, water [chloroplast] + Adenosine 5-triphosphate [chloroplast] + 3 H+, proton [chloroplast] + 0.0328775 prot_G01550 [chloroplast] + 0.032 prot_G01563 [chloroplast] + 0.0162728 prot_G01650 [chloroplast] + 0.00481268 prot_G01673 [chloroplast] + 0.0149979 prot_P56759 [chloroplast] + 0.00568091 prot_P56760 [chloroplast] → Adenosine 5-diphosphate [chloroplast] + Orthophosphate [chloroplast] + 4 H+, proton [thylakoidLumen]
   Genes: ATws_4_CG10130 and ATws_4_CG10190 and ATws_4_CG10360 and ATws_4_CG10460 and AtCg00130 and AtCg00140